Cardiolipin Biosynthesis CL(i-12:0/i-20:0/a-17:0/i-24:0)[rac] (PW614766)

Organism: Bos taurus
Category: Metabolic
Propagated by homology from PW500709

Description
Cardiolipin (CL) is an important component of the inner mitochondrial membrane where it constitutes about 20% of the total lipid composition. It is essential for the optimal function of numerous enzymes that are involved in mitochondrial energy metabolism (Wikipedia). Cardiolipin biosynthesis occurs mainly in the mitochondria, but there also exists an alternative synthesis route for CDP-diacylglycerol that takes place in the endoplasmic reticulum. This second route may supplement this pathway. All membrane-localized enzymes are coloured dark green in the image. First, dihydroxyacetone phosphate (or glycerone phosphate) from glycolysis is used by the cytosolic enzyme glycerol-3-phosphate dehydrogenase [NAD(+)] to synthesize sn-glycerol 3-phosphate. Second, the mitochondrial outer membrane enzyme glycerol-3-phosphate acyltransferase esterifies an acyl-group to the sn-1 position of sn-glycerol 3-phosphate to form 1-acyl-sn-glycerol 3-phosphate (lysophosphatidic acid or LPA). Third, the enzyme 1-acyl-sn-glycerol-3-phosphate acyltransferase converts LPA into phosphatidic acid (PA or 1,2-diacyl-sn-glycerol 3-phosphate) by esterifying an acyl-group to the sn-2 position of the glycerol backbone. PA is then transferred to the inner mitochondrial membrane to continue cardiolipin synthesis. Fourth, magnesium-dependent phosphatidate cytidylyltransferase catalyzes the conversion of PA into CDP-diacylglycerol. Fifth, CDP-diacylglycerol--glycerol-3-phosphate 3-phosphatidyltransferase synthesizes phosphatidylglycerophosphate (PGP). Sixth, phosphatidylglycerophosphatase and protein-tyrosine phosphatase dephosphorylates PGP to form phosphatidylglycerol (PG). Last, cardiolipin synthase catalyzes the synthesis of cardiolipin by transferring a phosphatidyl group from a second CDP-diacylglycerol to PG. It requires a divalent metal cation cofactor.

Reactions among these elements
1. Dihydroxyacetone phosphate + NADH => Glycerol 3-phosphate + NAD; enzyme: Glycerol-3-phosphate dehydrogenase [NAD(+)], cytoplasmic (GPD1)
2. Isododecanoyl-CoA + Glycerol 3-phosphate => Coenzyme A + LysoPA(i-12:0/0:0); enzyme: Glycerol-3-phosphate acyltransferase
3. LysoPA(i-12:0/0:0) + Isoeicosanoyl-CoA => PA(i-12:0/i-20:0) + Coenzyme A; enzyme: 1-Acyl-sn-glycerol-3-phosphate acyltransferase epsilon
4. Cytidine triphosphate + PA(i-12:0/i-20:0) => Pyrophosphate + CDP-DG(i-12:0/i-20:0); enzyme: Phosphatidate cytidylyltransferase 2
5. CDP-DG(i-12:0/i-20:0) + Glycerol 3-phosphate => PGP(i-12:0/i-20:0) + Cytidine monophosphate; enzyme: CDP-diacylglycerol--glycerol-3-phosphate 3-phosphatidyltransferase, mitochondrial

Proteins
Glycerol-3-phosphate dehydrogenase [NAD(+)], cytoplasmic (GPD1, Q5EA88); Glycerol-3-phosphate dehydrogenase [NAD(+)], cytoplasmic (GPD1, Q2HJE6); Phosphatidate cytidylyltransferase 2 (CDS2, A0JNC1); CDP-diacylglycerol--glycerol-3-phosphate 3-phosphatidyltransferase, mitochondrial (PGS1, Q2KJ28); Glycerol-3-phosphate acyltransferase; 1-Acyl-sn-glycerol-3-phosphate acyltransferase epsilon; Phosphatidylglycerophosphatase and protein-tyrosine phosphatase 1; Cardiolipin synthase

Genes in the diagram
GPAM, AGPAT4, PTPMT1, CRLS1

Metabolites
CDP-DG(a-17:0/i-24:0); CDP-DG(i-12:0/i-20:0); Coenzyme A; Cytidine monophosphate; Cytidine triphosphate; Dihydroxyacetone phosphate; Glycerol 3-phosphate; Hydrogen Ion; Isododecanoyl-CoA; Isoeicosanoyl-CoA; LysoPA(i-12:0/0:0); NAD; NADH; PA(i-12:0/i-20:0); PG(16:0/16:0); PGP(i-12:0/i-20:0); Phosphate; Pyrophosphate; Water